One subsystem of iEcDH1_1363 (pascalaldo/bigg_models_data), a genome-scale metabolic model of an organism or community that the file does not name: 15 reactions and 19 genes.
The model file names no subsystems; reactions are grouped by the subsystem or pathway that their identifiers have in BiGG, VMH, KEGG or MetaCyc, so a group may be only a fragment of its pathway.

reaction | equation | compartment | EC | gene rule | PMID
4-(2-Aminoethyl)-1,2-benzenediol:oxygen oxidoreductase(deaminating)(flavin-containing) | Dopamine + H2O + O2 → 3,4-Dihydroxyphenylacetaldehyde + Hydrogen peroxide + Ammonium | periplasm | 1.4.3.21, 1.4.3.4, 1.4.9.2 | EcDH1_2259 | -
allantoinase | Allantoin + H2O → Allantoate + H+ | cytosol | 3.5.2.5 | EcDH1_3101 | -
Carbamate kinase | ATP + CO2 + Ammonium ⇌ ADP + Carbamoyl phosphate + 2 H+ | cytosol | 2.7.2.2 | EcDH1_3092 or EcDH1_3283 or EcDH1_0818 | -
Cyanate aminohydrolase | Cyanate + 3 H+ + Bicarbonate → 2 CO2 + Ammonium | cytosol | 4.2.1.104 | EcDH1_3266 | -
NADH:flavorubredoxin oxidoreductase | H+ + Nicotinamide adenine dinucleotide - reduced + 2 Nitric oxide → H2O + Nitrous oxide + Nicotinamide adenine dinucleotide | cytosol | 1.7.1.14 | EcDH1_0979 and EcDH1_0978 | -
Nitrate reductase (Ubiquinol-8) | Nitrate [periplasm] + Ubiquinol-8 [cytosol] → H2O [periplasm] + Nitrite [periplasm] + Ubiquinone-8 [cytosol] | several | - | (EcDH1_1456 and EcDH1_1453) and EcDH1_1457 and EcDH1_1454 and EcDH1_1455 | -
nitrite Reductase (Ubiquinole-8, periplasm) | 2 H+ [periplasm] + Nitrite [periplasm] + 3 Ubiquinol-8 [cytosol] → 2 H2O [periplasm] + Ammonium [periplasm] + 3 Ubiquinone-8 [cytosol] | several | - | EcDH1_3922 and EcDH1_3921 and EcDH1_3920 and EcDH1_3919 | -
nitrite Reductase (Menaquinole-8, periplasm) | 2 H+ [periplasm] + 3 Menaquinol 8 [cytosol] + Nitrite [periplasm] → 2 H2O [periplasm] + 3 Menaquinone 8 [cytosol] + Ammonium [periplasm] | several | - | EcDH1_3922 and EcDH1_3921 and EcDH1_3920 and EcDH1_3919 | -
Nitrate reductase (Menaquinol-8) (periplasm) | Menaquinol 8 [cytosol] + Nitrate [periplasm] → H2O [periplasm] + Menaquinone 8 [cytosol] + Nitrite [periplasm] | several | 1.7.99.4 | (EcDH1_1456 and EcDH1_1453) and EcDH1_1457 | -
nitric oxide dioxygenase | Nicotinamide adenine dinucleotide - reduced + 2 Nitric oxide + 2 O2 → H+ + Nicotinamide adenine dinucleotide + 2 Nitrate | cytosol | 1.14.12.17 | EcDH1_1116 | -
nitric oxide dioxygenase | Nicotinamide adenine dinucleotide phosphate - reduced + 2 Nitric oxide + 2 O2 → H+ + Nicotinamide adenine dinucleotide phosphate + 2 Nitrate | cytosol | 1.14.12.17 | EcDH1_1116 | -
oxamate transcarbamoylase | Oxalureate + Phosphate → Carbamoyl phosphate + Oxamate | cytosol | 2.1.3.5 | - | -
Phenethylamine oxidase | H2O + O2 + Phenethylamine → Hydrogen peroxide + Ammonium + Phenylacetaldehyde | periplasm | 1.4.3.21, 1.4.3.22, 1.4.3.4 | EcDH1_2259 | -
Tyramine:oxygen oxidoreductase(deaminating)(flavin-containing) (periplasm) | H2O + O2 + Tyramine → 4-Hydroxyphenylacetaldehyde + Hydrogen peroxide + Ammonium | periplasm | 1.4.3.21, 1.4.3.22, 1.4.3.4 | EcDH1_2259 | -
Ureidoglycolate hydrolase | H2O + 2 H+ + (-)-Ureidoglycolate → CO2 + Glyoxylate + 2 Ammonium | cytosol | 3.5.1.116, 3.5.3.19 | EcDH1_3107 | -

Subsystem: Nitrogen metabolism